Tryptophan metabolism - Agaricus bisporus var. bisporus H97
KEGG pathway abv00380
Organism: Agaricus bisporus var. bisporus H97 (Eukaryotes > Fungi > Basidiomycetes > Agaricomycetes)
Derived from the reference map by orthology, which does not show that the pathway is active here.
Class: Metabolism > Amino acid metabolism

## Tryptophan metabolism, tryptophan => kynurenine => 2-aminomuconate (module M00038, partly present)
1. L-Tryptophan => L-Formylkynurenine. L-Tryptophan + Oxygen <=> L-Formylkynurenine (R00678, EC 1.13.11.52). Catalysed by indoleamine 2,3-dioxygenase: AGABI2DRAFT_64740 (AGABI2DRAFT64740), AGABI2DRAFT_177539 (AGABI2DRAFT177539), AGABI2DRAFT_177540 (AGABI2DRAFT177540), AGABI2DRAFT_135051 (AGABI2DRAFT135051).
2. L-Formylkynurenine => L-Kynurenine. Reaction R01959. No gene is listed for this step.
3. L-Kynurenine => 3-Hydroxy-L-kynurenine. L-Kynurenine + Oxygen + NADPH + H+ <=> 3-Hydroxy-L-kynurenine + NADP+ + H2O (R01960, EC 1.14.13.9). Catalysed by kynurenine 3-monooxygenase: AGABI2DRAFT_64309 (AGABI2DRAFT64309).
4. 3-Hydroxy-L-kynurenine => 3-Hydroxyanthranilate. 3-Hydroxy-L-kynurenine + H2O <=> 3-Hydroxyanthranilate + L-Alanine (R02668, EC 3.7.1.3). Catalysed by kynureninase: AGABI2DRAFT_190561 (AGABI2DRAFT190561).
5. 3-Hydroxyanthranilate => 2-Amino-3-carboxymuconate semialdehyde. 3-Hydroxyanthranilate + Oxygen <=> 2-Amino-3-carboxymuconate semialdehyde (R02665, EC 1.13.11.6). Catalysed by 3-hydroxyanthranilate 3,4-dioxygenase: AGABI2DRAFT_189007 (AGABI2DRAFT189007).
6. 2-Amino-3-carboxymuconate semialdehyde => 2-Aminomuconate semialdehyde. Reaction R04323. No gene is listed for this step.
7. 2-Aminomuconate semialdehyde => 2-Aminomuconate. Reaction R03889. No gene is listed for this step.

## Further reactions
  5-Hydroxy-L-tryptophan => Serotonin. 5-Hydroxy-L-tryptophan <=> Serotonin + CO2 (R02701, EC 4.1.1.28). Catalysed by aromatic-L-amino-acid/L-tryptophan decarboxylase: AGABI2DRAFT_185212 (AGABI2DRAFT185212).
  L-Tryptophan => Tryptamine. L-Tryptophan <=> Tryptamine + CO2 (R00685, EC 4.1.1.105, 4.1.1.28). Catalysed by aromatic-L-amino-acid/L-tryptophan decarboxylase: AGABI2DRAFT_185212.
  3-Hydroxyanthranilate => Cinnavalininate. 2 3-Hydroxyanthranilate + 4 Oxygen <=> Cinnavalininate + 2 Superoxide + 2 Hydrogen peroxide + 2 H+ (R02670, EC 1.11.1.6). Catalysed by catalase: CAT1 (AGABI2DRAFT115586), CAT3 (AGABI2DRAFT200291), CAT2 (AGABI2DRAFT239410).
  Indole-3-acetaldehyde => Indole-3-acetate. Indole-3-acetaldehyde + NAD+ + H2O <=> Indole-3-acetate + NADH + H+ (R02678, EC 1.2.1.3). Catalysed by aldehyde dehydrogenase (NAD+): AGABI2DRAFT_73831 (AGABI2DRAFT73831), AGABI2DRAFT_196116 (AGABI2DRAFT196116), AGABI2DRAFT_71215 (AGABI2DRAFT71215), AGABI2DRAFT_196129 (AGABI2DRAFT196129), AGABI2DRAFT_123293 (AGABI2DRAFT123293), AGABI2DRAFT_181641 (AGABI2DRAFT181641), AGABI2DRAFT_212840 (AGABI2DRAFT212840), AGABI2DRAFT_196132 (AGABI2DRAFT196132), AGABI2DRAFT_135276 (AGABI2DRAFT135276), AGABI2DRAFT_195248 (AGABI2DRAFT195248), AGABI2DRAFT_188299 (AGABI2DRAFT188299), AGABI2DRAFT_79306 (AGABI2DRAFT79306), AGABI2DRAFT_148348 (AGABI2DRAFT148348), AGABI2DRAFT_73468 (AGABI2DRAFT73468); aldehyde dehydrogenase family 7 member A1: AGABI2DRAFT_194900 (AGABI2DRAFT194900).
  (Indol-3-yl)acetamide => Indole-3-acetate. (Indol-3-yl)acetamide + H2O <=> Indole-3-acetate + Ammonia (R03096, EC 3.5.1.4). Catalysed by amidase: AGABI2DRAFT_209382 (AGABI2DRAFT209382), AGABI2DRAFT_151641 (AGABI2DRAFT151641), AGABI2DRAFT_193366 (AGABI2DRAFT193366).
  L-Tryptophan => Indolepyruvate. L-Tryptophan + 2-Oxoglutarate <=> Indolepyruvate + L-Glutamate (R00684, EC 2.6.1.27). Catalysed by tryptophan aminotransferase: AGABI2DRAFT_191531 (AGABI2DRAFT191531), AGABI2DRAFT_201971 (AGABI2DRAFT201971).
  3-Indoleacetonitrile => Indole-3-acetate. 3-Indoleacetonitrile + 2 H2O <=> Indole-3-acetate + Ammonia (R03093, EC 3.5.5.1). Catalysed by nitrilase: AGABI2DRAFT_186144 (AGABI2DRAFT186144).
  L-Formylkynurenine => Formylanthranilate. L-Formylkynurenine + H2O <=> Formylanthranilate + L-Alanine (R03936, EC 3.7.1.3). Catalysed by kynureninase: AGABI2DRAFT_190561.
  L-Kynurenine => Anthranilate. L-Kynurenine + H2O <=> Anthranilate + L-Alanine (R00987, EC 3.7.1.3). Catalysed by kynureninase: AGABI2DRAFT_190561.
  L-Kynurenine => 4-(2-Aminophenyl)-2,4-dioxobutanoate. L-Kynurenine + 2-Oxoglutarate <=> 4-(2-Aminophenyl)-2,4-dioxobutanoate + L-Glutamate (R01956, EC 2.6.1.7). Catalysed by kynurenine aminotransferase: AGABI2DRAFT_67810 (AGABI2DRAFT67810).
  3-Hydroxy-L-kynurenine => 4-(2-Amino-3-hydroxyphenyl)-2,4-dioxobutanoate. 3-Hydroxy-L-kynurenine + 2-Oxoglutarate <=> 4-(2-Amino-3-hydroxyphenyl)-2,4-dioxobutanoate + L-Glutamate (R04171, EC 2.6.1.7). Catalysed by kynurenine aminotransferase: AGABI2DRAFT_67810.
  2-Oxoadipate => Glutaryl-CoA. 2-Oxoadipate + CoA + NAD+ <=> Glutaryl-CoA + CO2 + NADH + H+ (R01933, EC 1.2.1.-). Catalysed by dihydrolipoyl dehydrogenase: AGABI2DRAFT_193748 (AGABI2DRAFT193748); 2-oxoglutarate dehydrogenase E2 component (dihydrolipoamide succinyltransferase): AGABI2DRAFT_194245 (AGABI2DRAFT194245); 2-oxoadipate dehydrogenase E1 component: AGABI2DRAFT_179884 (AGABI2DRAFT179884).
  Glutaryl-CoA => Crotonoyl-CoA. Glutaryl-CoA + Electron-transferring flavoprotein <=> Crotonoyl-CoA + Reduced electron-transferring flavoprotein + CO2 (R02488, EC 1.3.8.6). Catalysed by glutaryl-CoA dehydrogenase: AGABI2DRAFT_192796 (AGABI2DRAFT192796).
  Crotonoyl-CoA => (S)-3-Hydroxybutanoyl-CoA. (S)-3-Hydroxybutanoyl-CoA <=> Crotonoyl-CoA + H2O (R03026, EC 4.2.1.17). Catalysed by enoyl-CoA hydratase: AGABI2DRAFT_192491 (AGABI2DRAFT192491).
  Acetoacetyl-CoA => Acetyl-CoA. 2 Acetyl-CoA <=> CoA + Acetoacetyl-CoA (R00238, EC 2.3.1.9). Catalysed by acetyl-CoA C-acetyltransferase: AGABI2DRAFT_191802 (AGABI2DRAFT191802).
  5-Hydroxy-L-tryptophan => 5-Hydroxyindolepyruvate. 5-Hydroxy-L-tryptophan + 2-Oxoglutarate <=> 5-Hydroxyindolepyruvate + L-Glutamate (R02700, EC 2.6.1.27). Catalysed by tryptophan aminotransferase: AGABI2DRAFT_191531, AGABI2DRAFT_201971.
  5-Hydroxy-L-tryptophan => 5-Hydroxy-N-formylkynurenine. 5-Hydroxy-L-tryptophan + Oxygen <=> 5-Hydroxy-N-formylkynurenine (R02702, EC 1.13.11.52). Catalysed by indoleamine 2,3-dioxygenase: AGABI2DRAFT_64740, AGABI2DRAFT_177539, AGABI2DRAFT_177540, AGABI2DRAFT_135051.
  5-Hydroxykynurenine => 5-Hydroxykynurenamine. 5-Hydroxykynurenamine + CO2 <=> 5-Hydroxykynurenine (R04909, EC 4.1.1.28). Catalysed by aromatic-L-amino-acid/L-tryptophan decarboxylase: AGABI2DRAFT_185212.
  5-Hydroxyindoleacetaldehyde => 5-Hydroxyindoleacetate. 5-Hydroxyindoleacetaldehyde + NAD+ + H2O <=> 5-Hydroxyindoleacetate + H+ + NADH (R04903, EC 1.2.1.3). Catalysed by aldehyde dehydrogenase (NAD+): AGABI2DRAFT_73831, AGABI2DRAFT_196116, AGABI2DRAFT_71215, AGABI2DRAFT_196129, AGABI2DRAFT_123293, AGABI2DRAFT_181641, AGABI2DRAFT_212840, AGABI2DRAFT_196132, AGABI2DRAFT_135276, AGABI2DRAFT_195248, AGABI2DRAFT_188299, AGABI2DRAFT_79306, AGABI2DRAFT_148348, AGABI2DRAFT_73468; aldehyde dehydrogenase family 7 member A1: AGABI2DRAFT_194900.
  Serotonin => Formyl-5-hydroxykynurenamine. Serotonin + Oxygen <=> Formyl-5-hydroxykynurenamine (R02909, EC 1.13.11.52). Catalysed by indoleamine 2,3-dioxygenase: AGABI2DRAFT_64740, AGABI2DRAFT_177539, AGABI2DRAFT_177540, AGABI2DRAFT_135051.
  Melatonin => Formyl-N-acetyl-5-methoxykynurenamine. Melatonin + Oxygen <=> Formyl-N-acetyl-5-methoxykynurenamine (R03628, EC 1.13.11.52). Catalysed by indoleamine 2,3-dioxygenase: AGABI2DRAFT_64740, AGABI2DRAFT_177539, AGABI2DRAFT_177540, AGABI2DRAFT_135051.

## Other genes on the map
  AGABI2DRAFT_191838 (AGABI2DRAFT191838): hypothetical protein [K00838; EC 2.6.1.57, 2.6.1.39, 2.6.1.27, 2.6.1.5]
